One subsystem of AGORA2 Streptococcus pneumoniae GA05248, a genome-scale metabolic model of Streptococcus pneumoniae GA05248, version 2.01: 4 reactions and 2 genes.

reaction | equation | compartment | EC | gene rule | PMID
L-Glutamate 5-Semialdehyde Dehydratase (Spontaneous) | L-Glutamate 5-semialdehyde → 1-Pyrroline-5-carboxylate + H2O + H+ | cytosol | - | - | -
ornithine carbamoyltransferase | Carbamoyl phosphate + Ornithine ⇌ L-citrulline + H+ + phosphate | cytosol | 2.1.3.3 | 760749.3.2138_21.peg | -
Ornithine Decarboxylase | H+ + Ornithine → CO2 + Putrescine | cytosol | 4.1.1.17 | - | -
Spermidine Synthase | S-Adenosylmethioninamine + Putrescine → 5-Methylthioadenosine + H+ + Spermidine | cytosol | 2.5.1.16 | CN49_RS06545 | -

Subsystem: Urea cycle